Lactobacillus sakei strain LK-145 (Tjmoutinho/Lactobacillus): Arginine and proline metabolism
Organism: Latilactobacillus sakei
7 reactions and 4 genes.
The model file names no subsystems; reactions are grouped by the subsystem or pathway that their identifiers have in BiGG, VMH, KEGG or MetaCyc, so a group may be only a fragment of its pathway.

1. L-glutamate 5-semialdehyde dehydratase (spontaneous)
   L-Glutamate5-semialdehyde → H2O + H+ + 1-Pyrroline-5-carboxylate  (cytosol)

2. L-Proline:NADP+ 5-oxidoreductase, EC 1.5.1.2
   NADP + L-Proline ⇌ NADPH + 2 H+ + 1-Pyrroline-5-carboxylate  (cytosol)
   Genes: 1599__SBML_DOT>SBML_DOT__peg_._278

3. L-Proline:NAD+ 5-oxidoreductase, EC 1.5.1.2
   NAD + L-Proline ⇌ NADH + 2 H+ + 1-Pyrroline-5-carboxylate  (cytosol)
   Genes: 1599__SBML_DOT>SBML_DOT__peg_._278

4. L-Arginine iminohydrolase, EC 3.5.3.6
   H2O + L-Arginine → NH3 + Citrulline  (cytosol)
   Genes: 1599__SBML_DOT>SBML_DOT__peg_._1572 or 1599__SBML_DOT>SBML_DOT__peg_._1572

5. 4-Guanidinobutanoate amidinohydrolase, EC 3.5.3.7
   H2O + 4-Guanidinobutanoate ⇌ Urea + GABA  (cytosol)
   Genes: 1599__SBML_DOT>SBML_DOT__peg_._727

6. N2-succinyl-L-arginine iminohydrolase (decarboxylating), EC 2.6.1.69, 3.5.3.23
   2 H2O + 2 H+ + N2-Succinyl-L-arginine → CO2 + 2 NH3 + N2-Succinyl-L-ornithine  (cytosol)
   Genes: 1599__SBML_DOT>SBML_DOT__peg_._1572

7. Carbamoyl-phosphate:L-ornithine carbamoyltransferase, EC 2.1.3.3
   Ornithine + Carbamoylphosphate → Phosphate + H+ + Citrulline  (cytosol)
   Genes: 1599__SBML_DOT>SBML_DOT__peg_._1571

Genes: 1599__SBML_DOT>SBML_DOT__peg_._1572, 1599__SBML_DOT>SBML_DOT__peg_._727, 1599__SBML_DOT>SBML_DOT__peg_._278, 1599__SBML_DOT>SBML_DOT__peg_._1571